# Cardiolipin Biosynthesis CL(8:0/11:0/17:0/19:0) (SMP0304632)

Organism: Mus musculus
Category: Metabolite Pathway / Metabolic

## Description
Cardiolipin (CL) is an important component of the inner mitochondrial membrane where it constitutes about 20% of the total lipid composition. It is essential for the optimal function of numerous enzymes that are involved in mitochondrial energy metabolism (Wikipedia). Cardiolipin biosynthesis occurs mainly in the mitochondria, but there also exists an alternative synthesis route for CDP-diacylglycerol that takes place in the endoplasmic reticulum. This second route may supplement this pathway. All membrane-localized enzymes are coloured dark green in the image. First, dihydroxyacetone phosphate (or glycerone phosphate) from glycolysis is used by the cytosolic enzyme glycerol-3-phosphate dehydrogenase [NAD(+)] to synthesize sn-glycerol 3-phosphate. Second, the mitochondrial outer membrane enzyme glycerol-3-phosphate acyltransferase esterifies an acyl-group to the sn-1 position of sn-glycerol 3-phosphate to form 1-acyl-sn-glycerol 3-phosphate (lysophosphatidic acid or LPA). Third, the enzyme 1-acyl-sn-glycerol-3-phosphate acyltransferase converts LPA into phosphatidic acid (PA or 1,2-diacyl-sn-glycerol 3-phosphate) by esterifying an acyl-group to the sn-2 position of the glycerol backbone. PA is then transferred to the inner mitochondrial membrane to continue cardiolipin synthesis. Fourth, magnesium-dependent phosphatidate cytidylyltransferase catalyzes the conversion of PA into CDP-diacylglycerol. Fifth, CDP-diacylglycerol--glycerol-3-phosphate 3-phosphatidyltransferase synthesizes phosphatidylglycerophosphate (PGP). Sixth, phosphatidylglycerophosphatase and protein-tyrosine phosphatase dephosphorylates PGP to form phosphatidylglycerol (PG). Last, cardiolipin synthase catalyzes the synthesis of cardiolipin by transferring a phosphatidyl group from a second CDP-diacylglycerol to PG. It requires a divalent metal cation cofactor.

## References
PMID 3027100, PMID 3755721, PMID 3015943, PMID 1721057, PMID 16682971, PMID 16141072